Glycerophospholipid metabolism in Brucella melitensis NI
Subsystem of Path2Models BMID000000142593, a genome-scale metabolic model of Brucella melitensis NI. It holds 23 reactions and 16 genes.
The model assigns no subsystems; reactions are grouped by the KEGG pathway of their KEGG reaction, so a group may be only a fragment of its pathway. Arrows are two-way because the pipeline did not curate directions.

- H(+) + CMP + 3-sn-phosphatidyl-L-serine ⇌ a CDP-diacylglycerol + L-serine in the intracellular. CDP-diacylglycerol:L-serine 3-phosphatidyltransferase (EC 2.7.8.8), encoded by BMNI_I0458.
- H(+) + a 1,2-diacyl-sn-glycero-3-phosphocholine + CMP ⇌ a CDP-diacylglycerol + choline in the intracellular. CDP-diacylglycerol:choline O-phosphatidyltransferase (EC 2.7.8.24), encoded by BMNI_II0538.
- H(+) + diphosphate(3-) + a CDP-diacylglycerol ⇌ H(+) + a 1,2-diacylglycerol-3-phosphate + CTP(3-) in the intracellular. CTP:phosphatidate cytidyltransferase (EC 2.7.7.41), encoded by BMNI_I1126.
- a 1,2-diacylglycerol-3-phosphate + CoA ⇌ 1-acyl-sn-glycerol 3-phosphate + acyl-CoA in the intracellular. acyl-CoA:1-acyl-sn-glycerol-3-phosphate 2-O-acyltransferase (EC 2.3.1.51), encoded by BMNI_I1897 or BMNI_I2049.
- CoA + 1-acyl-sn-glycerol 3-phosphate ⇌ acyl-CoA + sn-glycerol 3-phosphate(2-) in the intracellular. acyl-CoA:sn-glycerol-3-phosphate 1-O-acyltransferase (EC 2.3.1.15), encoded by BMNI_I0770 or BMNI_II0566.
- H(+) + NADH(2-) + glycerone phosphate ⇌ sn-glycerol 3-phosphate(2-) + NAD(+) in the intracellular. sn-Glycerol-3-phosphate:NAD+ 2-oxidoreductase (EC 1.1.1.261, 1.1.1.8, 1.1.1.94), encoded by BMNI_I1796.
- H(+) + NADPH + glycerone phosphate ⇌ NADP(+) + sn-glycerol 3-phosphate(2-) in the intracellular. sn-Glycerol-3-phosphate:NADP+ 2-oxidoreductase (EC 1.1.1.261, 1.1.1.94), encoded by BMNI_I1796.
- H(+) + sn-glycerol 3-phosphate(2-) + FAD ⇌ H(+) + FADH2 + glycerone phosphate in the intracellular. sn-Glycerol-3-phosphate:(acceptor) 2-oxidoreductase (EC 1.1.5.3, 1.1.99.5), encoded by BMNI_I0197 or BMNI_II0805.
- H(+) + CMP + 3-(3-sn-phosphatidyl)-sn-glycerol 1-phosphate ⇌ a CDP-diacylglycerol + sn-glycerol 3-phosphate(2-) in the intracellular. CDP-diacylglycerol:sn-glycerol-3-phosphate 3-phosphatidyltransferase (EC 2.7.8.5), encoded by BMNI_I0694.
- H(+) + CMP + a cardiolipin ⇌ a CDP-diacylglycerol + sn-glycerol 3-phosphate(2-) in the intracellular. CDP-diacylglycerol:phosphatidylglycerol 3-phosphatidyltransferase (EC 2.7.8.-, 2.7.8.5), encoded by BMNI_II1003.
- alditol + a cardiolipin ⇌ 2 sn-glycerol 3-phosphate(2-) in the intracellular. R07390 (EC 2.7.8.-), encoded by BMNI_II1003.
- H(+) + a 1,2-diacylglycerol-3-phosphate + ADP ⇌ ATP + 1,2-diacyl-sn-glycerol in the intracellular. ATP:1,2-diacylglycerol 3-phosphotransferase (EC 2.7.1.107), encoded by BMNI_I0990.
- 1,2-diacyl-sn-glycerol + phosphate ⇌ a 1,2-diacylglycerol-3-phosphate + H2O in the intracellular. 1,2-diacyl-sn-glycerol 3-phosphate phosphohydrolase (EC 3.1.3.4, 3.1.3.81), encoded by BMNI_I0990.
- H(+) + a 1,2-diacylglycerol-3-phosphate + CDP ⇌ 1,2-diacyl-sn-glycerol + CTP(3-) in the intracellular. CTP:1,2-diacyl-sn-glycerol 3-phosphotransferase (EC 2.7.1.174), encoded by BMNI_I0990.
- ethanolamine + 3-sn-phosphatidyl-L-serine ⇌ sn-glycero-3-phosphoethanolamine zwitterion + L-serine in the intracellular. L-1-phosphatidylethanolamine:L-serine phosphatidyltransferase (EC 2.7.8.29), encoded by BMNI_I0457.
- H2O + 1-acyl-sn-glycero-3-phosphoethanolamine ⇌ H(+) + sn-glycero-3-phosphoethanolamine zwitterion + fatty acid anion in the intracellular. 1-Acyl-sn-glycero-3-phosphoethanolamine aldehydohydrolase (EC 3.1.1.5), encoded by BMNI_II0047.
- H2O + 2-acyl-sn-glycero-3-phosphoethanolamine ⇌ sn-glycero-3-phosphoethanolamine zwitterion + fatty acid anion in the intracellular. L-2-Lysophosphatidylethanolamine aldehydohydrolase (EC 3.1.1.5), encoded by BMNI_II0047.
- H2O + 2-acylglycerophosphocholine ⇌ H(+) + L-alpha-glycerophosphocholine + fatty acid anion in the intracellular. R02744 (EC 3.1.1.5), encoded by BMNI_II0047.
- H2O + 1-acylglycerophosphocholine ⇌ L-alpha-glycerophosphocholine + fatty acid anion in the intracellular. 1-Acyl-sn-glycero-3-phosphocholine acylhydrolase (EC 3.1.1.4, 3.1.1.5), encoded by BMNI_II0047.
- H(+) + 3-sn-phosphatidyl-L-serine ⇌ CO(2) + sn-glycero-3-phosphoethanolamine zwitterion in the intracellular. Phsophatidyl-L-serine carboxy-lyase (EC 4.1.1.65), encoded by BMNI_I0457.
- H(+) + S-adenosyl-L-homocysteine + phosphatidyl-N-methylethanolamine ⇌ S-adenosyl-L-methionine + sn-glycero-3-phosphoethanolamine zwitterion in the intracellular. S-Adenosyl-L-methionine:phosphatidylethanolamine N-methyltransferase (EC 2.1.1.17), encoded by BMNI_I2028.
- H(+) + a 1,2-diacyl-sn-glycero-3-phosphocholine + S-adenosyl-L-homocysteine ⇌ S-adenosyl-L-methionine + phosphatidyl-N,N-dimethylethanolamine in the intracellular. S-Adenosyl-L-methionine:phosphatidyl-N-dimethylethanolamine N-methyltransferase (EC 2.1.1.16, 2.1.1.71), encoded by BMNI_I2028.
- H(+) + S-adenosyl-L-homocysteine + phosphatidyl-N,N-dimethylethanolamine ⇌ S-adenosyl-L-methionine + phosphatidyl-N-methylethanolamine in the intracellular. S-Adenosyl-L-methionine:phosphatidyl-N-methylethanolamine N-methyltransferase (EC 2.1.1.16, 2.1.1.71), encoded by BMNI_I2028.